One subsystem of Path2Models BMID000000141211, a genome-scale metabolic model of Staphylococcus lugdunensis (strain HKU09-01): 3 reactions and 6 genes.
The model assigns no subsystems; reactions are grouped by the KEGG pathway of their KEGG reaction, so a group may be only a fragment of its pathway. Arrows are two-way because the pipeline did not curate directions.

1. retinol:NAD+ oxidoreductase, EC 1.1.1.1, 1.1.1.105
   H(+) + NADH(2-) + retinal ⇌ all-trans-retinol + NAD(+)  (intracellular)
   Genes: SLGD_00455 or SLGD_02225
   KEGG R02124

2. retinol: NADP+ oxidoreductase, EC 1.1.1.-, 1.1.1.105, 1.1.1.300
   H(+) + retinal + NADPH ⇌ all-trans-retinol + NADP(+)  (intracellular)
   Genes: SLGD_00455 or SLGD_02225
   KEGG R08379

3. retinyl-palmitate palmitohydrolase, EC 3.1.1.-, 3.1.1.1, 3.1.1.13, 3.1.1.21, 3.1.1.3, 3.1.1.64
   H2O + all-trans-retinyl palmitate ⇌ H(+) + palmitate + all-trans-retinol  (intracellular)
   Genes: MetaCyc_GHG4_540_MONOMER or MetaCyc_GHG4_489_MONOMER or MetaCyc_GHG4_2046_MONOMER or MetaCyc_GHG4_2457_MONOMER
   KEGG R02368

Genes: SLGD_00455, SLGD_02225, MetaCyc_GHG4_540_MONOMER, MetaCyc_GHG4_489_MONOMER, MetaCyc_GHG4_2046_MONOMER, MetaCyc_GHG4_2457_MONOMER

Subsystem: Retinol metabolism